One subsystem of KBase model GCF_000006685.1, a genome-scale metabolic model of Chlamydia muridarum str. Nigg: 4 reactions and 1 gene.
The model file names no subsystems; reactions are grouped by the subsystem or pathway that their identifiers have in BiGG, VMH, KEGG or MetaCyc, so a group may be only a fragment of its pathway.

1. L-Isoleucine:NAD+ oxidoreductase(deaminating), EC 1.4.1.9
   H2O + NAD + L-Isoleucine <=> NADH + NH3 + H+ + 3MOP  (cytosol)
   Genes: TC_RS00810

2. (R)-2,3-Dihydroxy-3-methylpentanoate hydro-lyase, EC 4.2.1.9
   2,3-Dihydroxy-3-methylvalerate => H2O + 3MOP  (cytosol)

3. L-Valine:pyruvate aminotransferase, EC 2.6.1.66
   Pyruvate + L-Valine => L-Alanine + 3-Methyl-2-oxobutanoate  (cytosol)

4. acetyl-CoA:3-methyl-2-oxobutanoate C-acetyltransferase (thioester-hydrolysing, carboxymethyl-forming), EC 2.3.3.13, 4.1.3.12
   H2O + Acetyl-CoA + 3-Methyl-2-oxobutanoate => CoA + H+ + 2-Isopropylmalate  (cytosol)

Subsystem: Valine, leucine and isoleucine biosynthesis